One subsystem of AGORA2 Streptococcus sanguinis SK405, a genome-scale metabolic model of Streptococcus sanguinis SK405, version 2.01: 7 reactions and 8 genes.

1. Ferrochelatase, Cytosol
   Fe2+ + Protoporphyrin → 2 proton + Protoheme  (cytosol)
   Genes: HMPREF9390_RS07925
   MetaNetX MNXR70157

2. glutamate-1-semialdehyde aminotransferase, EC 5.4.3.8
   L-Glutamate 1-semialdehyde ⇌ 5-Amino-4-oxopentanoate  (cytosol)
   Genes: HMPREF9390_RS04110
   MetaNetX MNXR2422

3. Porphobilinogen Synthase, EC 4.2.1.24
   2 5-Amino-4-oxopentanoate → 2 Water + proton + Porphobilinogen  (cytosol)
   Genes: HMPREF9390_RS04105
   Rhea 24067; KEGG R00036; MetaNetX MNXR103095

4. Hydroxymethylbilane Synthase, EC 2.5.1.61, 4.3.1.8
   Water + 4 Porphobilinogen → Hydroxymethylbilane + 4 Ammonium  (cytosol)
   Genes: HMPREF9390_RS04095
   Rhea 13188; KEGG R00084; MetaNetX MNXR100658

5. Uroporphyrinogen-Iii Synthase, EC 4.2.1.75
   Hydroxymethylbilane → Water + Uroporphyrinogen III  (cytosol)
   Genes: HMPREF9390_RS04040 or DQM63_RS02455 [WP_002901114.1] or HMPREF9390_RS04100
   KEGG R03165; MetaNetX MNXR105139

6. Uroporphyrinogen Decarboxylase (Uroporphyrinogen Iii), EC 4.1.1.37
   4 proton + Uroporphyrinogen III → 4 Carbon dioxide + Coproporphyrinogen III  (cytosol)
   KEGG R03197; MetaNetX MNXR105140

7. Coproporphyrinogen Oxidase (O2 Required), EC 1.3.3.3
   Coproporphyrinogen III + 2 proton + O2 → 2 Carbon dioxide + 2 Water + Protoporphyrinogen IX  (cytosol)
   Genes: HMPREF9390_RS06775
   Rhea 18260; KEGG R03220; MetaNetX MNXR96880

Subsystem: Heme synthesis